One subsystem of Hyphomicrobium-nitrativorans (paromita98/RECONSTRUCTION-OF-GENOME-SCALE-METABOLIC-MODEL), a genome-scale metabolic model of Hyphomicrobium nitrativorans: 3 reactions and 1 gene.

reaction | equation | compartment | EC | gene rule | PMID
rxn04674 | S-Adenosyl-L-methionine + Demethylphylloquinone -> H+ + S-Adenosyl-homocysteine + Vitamin K1 | cytosol | 2.1.1.163 | NC_022997_1_1574480_1573734 | -
S-adenosylmethione:2-demthylmenaquinole methyltransferase (menaquinone 8) | S-Adenosyl-L-methionine + 2-Demethylmenaquinol 8 -> H+ + S-Adenosyl-homocysteine + Menaquinol 8 | cytosol | 2.1.1.163 | NC_022997_1_1574480_1573734 | -
RXN-9220 | S-Adenosyl-L-methionine + 2-[(2E,6E,10E,14E,18E)-3,7,11,15,19,23-hexamethyltetracosa-2,6,10,14,18,22-hexaen-1-yl]naphthalene-1,4-diol -> H+ + S-Adenosyl-homocysteine + Menaquinol6 | cytosol | 2.1.1.163 | NC_022997_1_1574480_1573734 | -

Subsystem: menaquinol-12 biosynthesis